A KEGG organism pathway
Organism: Streptococcus iniae YSFST01-82 (Prokaryotes > Bacteria > Bacilli > Streptococcus)
Derived from the reference map by orthology, which does not show that the pathway is active here.

Reaction sequence 1:
Step 1: Pyruvate + Thiamin diphosphate => 2-(alpha-Hydroxyethyl)thiamine diphosphate. Pyruvate + Thiamin diphosphate <=> 2-(alpha-Hydroxyethyl)thiamine diphosphate + CO2 (R00014, EC 1.2.4.1). Catalysed by pyruvate dehydrogenase E1 component subunit alpha: SI82_04010; pyruvate dehydrogenase E1 component subunit beta: SI82_04015.
Step 2: 2-(alpha-Hydroxyethyl)thiamine diphosphate + Enzyme N6-(lipoyl)lysine <=> [Dihydrolipoyllysine-residue acetyltransferase] S-acetyldihydrolipoyllysine + Thiamin diphosphate (R03270, EC 1.2.4.1). Catalysed by pyruvate dehydrogenase E1 component subunit alpha: SI82_04010; pyruvate dehydrogenase E1 component subunit beta: SI82_04015.
Step 3: [Dihydrolipoyllysine-residue acetyltransferase] S-acetyldihydrolipoyllysine => Acetyl-CoA + Enzyme N6-(dihydrolipoyl)lysine. Acetyl-CoA + Enzyme N6-(dihydrolipoyl)lysine <=> CoA + [Dihydrolipoyllysine-residue acetyltransferase] S-acetyldihydrolipoyllysine (R02569, EC 2.3.1.12). Catalysed by pyruvate dehydrogenase E2 component (dihydrolipoyllysine-residue acetyltransferase): SI82_04020.
* Alternative to steps 1-3: Pyruvate => Acetyl-CoA. Pyruvate + CoA + NAD+ <=> Acetyl-CoA + CO2 + NADH + H+ (R00209, EC 1.2.1.104). Catalysed by pyruvate dehydrogenase E1 component subunit alpha: SI82_04010; pyruvate dehydrogenase E1 component subunit beta: SI82_04015; dihydrolipoyl dehydrogenase: SI82_04025; pyruvate dehydrogenase E2 component (dihydrolipoyllysine-residue acetyltransferase): SI82_04020. Alternatively: 2 Reduced ferredoxin + Acetyl-CoA + CO2 + 2 H+ <=> 2 Oxidized ferredoxin + Pyruvate + CoA (R01196, EC 1.2.7.1). Catalysed by pyruvate-ferredoxin/flavodoxin oxidoreductase: SI82_01420. Alternatively: Pyruvate + CoA + Oxidized flavodoxin <=> Acetyl-CoA + CO2 + Reduced flavodoxin (R10866, EC 1.2.8.1). Catalysed by pyruvate-ferredoxin/flavodoxin oxidoreductase: SI82_01420.
Step 4: Enzyme N6-(dihydrolipoyl)lysine => Enzyme N6-(lipoyl)lysine. Enzyme N6-(dihydrolipoyl)lysine + NAD+ <=> Enzyme N6-(lipoyl)lysine + NADH + H+ (R07618, EC 1.8.1.4). Catalysed by dihydrolipoyl dehydrogenase: SI82_04025.

Further reactions:
* 3-Methyl-2-oxobutanoic acid <=> L-Valine. L-Valine + 2-Oxoglutarate <=> 3-Methyl-2-oxobutanoic acid + L-Glutamate (R01214, EC 2.6.1.42). Catalysed by branched-chain amino acid aminotransferase: SI82_04390.
* (S)-3-Methyl-2-oxopentanoic acid <=> L-Isoleucine. L-Isoleucine + 2-Oxoglutarate <=> (S)-3-Methyl-2-oxopentanoic acid + L-Glutamate (R02199, EC 2.6.1.42). Catalysed by branched-chain amino acid aminotransferase: SI82_04390.
* L-Aspartate => 4-Phospho-L-aspartate. ATP + L-Aspartate <=> ADP + 4-Phospho-L-aspartate (R00480, EC 2.7.2.4). Catalysed by aspartate kinase: SI82_02165.
* 4-Phospho-L-aspartate => L-Aspartate 4-semialdehyde. L-Aspartate 4-semialdehyde + Orthophosphate + NADP+ <=> 4-Phospho-L-aspartate + NADPH + H+ (R02291, EC 1.2.1.11). Catalysed by aspartate-semialdehyde dehydrogenase: SI82_04770.
* 2-Oxoglutarate <=> L-Glutamate. L-Alanine + 2-Oxoglutarate <=> Pyruvate + L-Glutamate (R00258, EC 2.6.1.2). Catalysed by alanine-synthesizing transaminase: SI82_08455.
* 2-Oxoglutarate => Succinyl-CoA. 2-Oxoglutarate + CoA + NAD+ <=> Succinyl-CoA + CO2 + NADH + H+ (R08549, EC 1.2.1.105). Catalysed by dihydrolipoyl dehydrogenase: SI82_04025.
* 2-Oxoadipate => Glutaryl-CoA. 2-Oxoadipate + CoA + NAD+ <=> Glutaryl-CoA + CO2 + NADH + H+ (R01933, EC 1.2.1.-). Catalysed by dihydrolipoyl dehydrogenase: SI82_04025.
* 3-Methyl-2-oxobutanoic acid => 2-Methylpropanoyl-CoA. 3-Methyl-2-oxobutanoic acid + CoA + NAD+ <=> 2-Methylpropanoyl-CoA + CO2 + NADH + H+ (R01210, EC 1.2.1.25). Catalysed by dihydrolipoyl dehydrogenase: SI82_04025.
* 2-Oxobutanoate <=> (S)-2-Aminobutanoate. (S)-2-Aminobutanoate + 2-Oxoglutarate <=> 2-Oxobutanoate + L-Glutamate (R10991, EC 2.6.1.42). Catalysed by branched-chain amino acid aminotransferase: SI82_04390.
* (S)-3-Methyl-2-oxopentanoic acid => (S)-2-Methylbutanoyl-CoA. (S)-3-Methyl-2-oxopentanoic acid + CoA + NAD+ <=> (S)-2-Methylbutanoyl-CoA + CO2 + NADH + H+ (R03171, EC 1.2.1.25). Catalysed by dihydrolipoyl dehydrogenase: SI82_04025.
* 4-Methyl-2-oxopentanoate <=> L-Leucine. L-Leucine + 2-Oxoglutarate <=> 4-Methyl-2-oxopentanoate + L-Glutamate (R01090, EC 2.6.1.42). Catalysed by branched-chain amino acid aminotransferase: SI82_04390.
* 4-Methyl-2-oxopentanoate => 3-Methylbutanoyl-CoA. 4-Methyl-2-oxopentanoate + CoA + NAD+ <=> 3-Methylbutanoyl-CoA + CO2 + NADH + H+ (R01651, EC 1.2.1.25). Catalysed by dihydrolipoyl dehydrogenase: SI82_04025.
* Links 2-Oxo-5-methylthiopentanoic acid and Homomethionine. 2-Oxo-5-methylthiopentanoic acid + L-Amino acid <=> Homomethionine + 2-Oxo acid (R08622, EC 2.6.1.-). Catalysed by branched-chain amino acid aminotransferase: SI82_04390.
* Links 2-Oxo-6-methylthiohexanoic acid and Dihomomethionine. 2-Oxo-6-methylthiohexanoic acid + L-Amino acid <=> Dihomomethionine + 2-Oxo acid (R08626, EC 2.6.1.-). Catalysed by branched-chain amino acid aminotransferase: SI82_04390.

Name of this pathway: 2-Oxocarboxylic acid metabolism - Streptococcus iniae YSFST01-82
KEGG pathway siz01210
Class: Pathway map

2-Oxocarboxylic acids, also called 2-oxo acids and alpha-keto acids, are the most elementary set of metabolites that includes pyruvate (2-oxopropanoate), 2-oxobutanoate, oxaloacetate (2-oxosuccinate) and 2-oxoglutarate. This diagram illustrates the architecture of chain extension and modification reaction modules for 2-oxocarboxylic acids. The chain extension module RM001 is a tricarboxylic pathway where acetyl-CoA derived carbon is used to extend the chain length by one. The chain modification modules RM002 (including RM032) and RM033, together with a reductive amination step (RC00006 or RC00036), generate basic and branched-chain amino acids, respectively. The modification module RM030 is used in the biosynthesis of glucosinolates, a class of plant secondary metabolites, for conversion to oxime followed by addition of thio-glucose moiety. Furthermore, the chain extension from 2-oxoadipate to 2-oxosuberate is followed by coenzyme B biosynthesis in methonogenic archaea.

Modules complete in this genome:
* Pyruvate oxidation, pyruvate => acetyl-CoA (M00307)

Related pathways:
* Citrate cycle (TCA cycle); Arginine biosynthesis; Alanine, aspartate and glutamate metabolism; Glycine, serine and threonine metabolism; Cysteine and methionine metabolism; Valine, leucine and isoleucine biosynthesis; Lysine biosynthesis; Lysine degradation; Pyruvate metabolism; Propanoate metabolism; Methane metabolism
